Cardiolipin Biosynthesis CL(16:0/20:5(5Z,8Z,11Z,14Z,17Z)/18:0/16:1(9Z)) (SMP0207591)

Organism: Homo sapiens
Category: Metabolite Pathway / Metabolic

Reactions among these elements
1. Dihydroxyacetone phosphate + NADH => Glycerol 3-phosphate + NAD; catalysed by Glycerol-3-phosphate dehydrogenase [NAD(+)], cytoplasmic (GPD1)
2. CDP-DG(16:0/20:5(5Z,8Z,11Z,14Z,17Z)) + Glycerol 3-phosphate => PGP(16:0/20:5(5Z,8Z,11Z,14Z,17Z)) + Cytidine monophosphate; catalysed by CDP-diacylglycerol--glycerol-3-phosphate 3-phosphatidyltransferase, mitochondrial
3. LysoPA(16:0/0:0) + Eicosapentaenoyl-CoA => Coenzyme A + PA(16:0/20:5(5Z,8Z,11Z,14Z,17Z)); catalysed by 1-Acyl-sn-glycerol-3-phosphate acyltransferase epsilon

Proteins
Glycerol-3-phosphate dehydrogenase [NAD(+)], cytoplasmic (GPD1, P21695); 1-Acyl-sn-glycerol-3-phosphate acyltransferase epsilon (AGPAT5, Q9NUQ2); Phosphatidate cytidylyltransferase 2 (CDS2, O95674); CDP-diacylglycerol--glycerol-3-phosphate 3-phosphatidyltransferase, mitochondrial (PGS1, Q32NB8); Phosphatidylglycerophosphatase and protein-tyrosine phosphatase 1 (PTPMT1, Q8WUK0); Cardiolipin synthase (CRLS1, Q9UJA2); Glycerol-3-phosphate acyltransferase

Genes in the diagram
GPAM

Metabolites
CDP-DG(16:0/20:5(5Z,8Z,11Z,14Z,17Z)); CDP-DG(18:0/16:1(9Z)); Coenzyme A; Cytidine monophosphate; Cytidine triphosphate; Dihydroxyacetone phosphate; Eicosapentaenoyl-CoA; Glycerol 3-phosphate; Hydrogen Ion; LysoPA(16:0/0:0); NAD; NADH; PA(16:0/20:5(5Z,8Z,11Z,14Z,17Z)); PG(16:0/16:0); PGP(16:0/20:5(5Z,8Z,11Z,14Z,17Z)); Phosphate; Pyrophosphate; Water

Summary
Cardiolipin (CL) is an important component of the inner mitochondrial membrane where it constitutes about 20% of the total lipid composition. It is essential for the optimal function of numerous enzymes that are involved in mitochondrial energy metabolism (Wikipedia). Cardiolipin biosynthesis occurs mainly in the mitochondria, but there also exists an alternative synthesis route for CDP-diacylglycerol that takes place in the endoplasmic reticulum. This second route may supplement this pathway. All membrane-localized enzymes are coloured dark green in the image. First, dihydroxyacetone phosphate (or glycerone phosphate) from glycolysis is used by the cytosolic enzyme glycerol-3-phosphate dehydrogenase [NAD(+)] to synthesize sn-glycerol 3-phosphate. Second, the mitochondrial outer membrane enzyme glycerol-3-phosphate acyltransferase esterifies an acyl-group to the sn-1 position of sn-glycerol 3-phosphate to form 1-acyl-sn-glycerol 3-phosphate (lysophosphatidic acid or LPA). Third, the enzyme 1-acyl-sn-glycerol-3-phosphate acyltransferase converts LPA into phosphatidic acid (PA or 1,2-diacyl-sn-glycerol 3-phosphate) by esterifying an acyl-group to the sn-2 position of the glycerol backbone. PA is then transferred to the inner mitochondrial membrane to continue cardiolipin synthesis. Fourth, magnesium-dependent phosphatidate cytidylyltransferase catalyzes the conversion of PA into CDP-diacylglycerol. Fifth, CDP-diacylglycerol--glycerol-3-phosphate 3-phosphatidyltransferase synthesizes phosphatidylglycerophosphate (PGP). Sixth, phosphatidylglycerophosphatase and protein-tyrosine phosphatase dephosphorylates PGP to form phosphatidylglycerol (PG). Last, cardiolipin synthase catalyzes the synthesis of cardiolipin by transferring a phosphatidyl group from a second CDP-diacylglycerol to PG. It requires a divalent metal cation cofactor.

References
PMID 16678169, PMID 21173190, PMID 22409430, PMID 18238778, PMID 16460752, PMID 24549054, PMID 7772607, PMID 14702039, PMID 17974005